One subsystem of AGORA2 Pseudomonas sp HPB0071, a genome-scale metabolic model of Pseudomonas sp HPB0071, version 2.01: 4 reactions and 4 genes.
Reactions are grouped by the subsystem they have in other AGORA2 strains.

reaction | equation | compartment | EC | gene rule | PMID
Adenine Phosphoribosyltransferase | Adenine + 5-Phospho-alpha-D-ribose 1-diphosphate → AMP + Diphosphate | cytoplasm | 2.4.2.7, 2.4.2.8 | HMPREF1487_RS20735 | -
Guanine Phosphoribosyltransferase | Guanine + 5-Phospho-alpha-D-ribose 1-diphosphate → GMP + Diphosphate | cytoplasm | 2.4.2.22, 2.4.2.7, 2.4.2.8 | HMPREF1487_RS05455 | -
Hypoxanthine Phosphoribosyltransferase (Hypoxanthine) | Hypoxanthine + 5-Phospho-alpha-D-ribose 1-diphosphate → IMP + Diphosphate | cytoplasm | 2.4.2.8 | HMPREF1487_RS05455 | -
uracil phosphoribosyltransferase | 5-Phospho-alpha-D-ribose 1-diphosphate + uracil → Diphosphate + UMP | cytoplasm | 2.4.2.9 | HMPREF1487_RS04420 and HMPREF1487_RS05460 | -

Subsystem: Nucleotide salvage pathway